One subsystem of 24_shewanella_putrefaciens_gca_002157365 (hariszaf/metabolic_toy_model), a genome-scale metabolic model of an organism or community that the file does not name: 8 reactions and 12 genes.
The model file names no subsystems; reactions are grouped by the subsystem or pathway that their identifiers have in BiGG, VMH, KEGG or MetaCyc, so a group may be only a fragment of its pathway.

1. (2S,3R)-3-hydroxybutane-1,2,3-tricarboxylate pyruvate-lyase (succinate-forming), EC 4.1.3.30
   Methylisocitrate <-> Pyruvate + Succinate  (cytosol)
   Genes: ENSB:q6qaI1pLIm271_x

2. propanoyl-CoA:formate C-propanoyltransferase, EC 2.3.1.-, 2.3.1.54
   CoA + 2-Oxobutyrate <-> Formate + Propionyl-CoA  (cytosol)
   Genes: ENSB:Dfja4dZkGpMK0xx

3. propanoyl-CoA:oxaloacetate C-propanoyltransferase (thioester-hydrolysing, 1-carboxyethyl-forming), EC 2.3.3.5, 4.1.3.31
   H2O + Oxaloacetate + Propionyl-CoA -> CoA + H+ + 2-Methylcitrate  (cytosol)
   Genes: ENSB:RqLU3S5gFJJN9u8

4. propanoyl-CoA:phosphate propanoyltransferase, EC 2.3.1.-, 2.3.1.222, 2.3.1.8
   Phosphate + Propionyl-CoA <-> CoA + Propionyl phosphate  (cytosol)
   Genes: ENSB:AVStmXV8PTSNBC4

5. Propionyladenylate:CoA propionyltransferase, EC 6.2.1.1, 6.2.1.17
   CoA + Propionyladenylate -> AMP + H+ + Propionyl-CoA  (cytosol)
   Genes: ENSB:qlDJyL_U6Wk9xf6

6. (2S,3R)-3-Hydroxybutane-1,2,3-tricarboxylate hydro-lyase, EC 4.2.1.99
   Methylisocitrate <-> H2O + cis-2-Methylaconitate  (cytosol)
   Genes: ENSB:BfvlMFYGPHdtEMB

7. aldose reductase (methylglyoxal), EC 1.1.1.-
   NADPH + H+ + 2-Oxopropanal <-> NADP + Acetol  (cytosol)
   Genes: ENSB:oJJokXzeKfKf8Ot

8. Propane-1,3-diol:NAD+ 1-oxidoreductase, EC 1.1.1.1, 1.1.1.202
   NADH + H+ + Propanal <-> NAD + Optal  (cytosol)
   Genes: ENSB:a1c2Apdvwt8TyV8 or ENSB:AWWAWDAEfZ4MSGz or ENSB:xSZ0_igtQQrRj7W or ENSB:HzYzHsziR1YruJ6 or ENSB:-rU3rQPyUWTNSnu

Genes: ENSB:RqLU3S5gFJJN9u8, ENSB:q6qaI1pLIm271_x, ENSB:Dfja4dZkGpMK0xx, ENSB:AVStmXV8PTSNBC4, ENSB:qlDJyL_U6Wk9xf6, ENSB:BfvlMFYGPHdtEMB, ENSB:oJJokXzeKfKf8Ot, ENSB:a1c2Apdvwt8TyV8, ENSB:AWWAWDAEfZ4MSGz, ENSB:xSZ0_igtQQrRj7W, ENSB:HzYzHsziR1YruJ6, ENSB:-rU3rQPyUWTNSnu

Subsystem: Propanoate metabolism